AGORA2 Escherichia coli 101 1: Tyrosine metabolism
Organism: Escherichia coli 101 1
6 reactions and 19 genes.

1. 3, 4-Dihydroxyphenylethyleneglycol:NAD+ Oxidoreductase, EC 1.1.1.1
   3,4-Dihydroxymandelaldehyde + H+ + NADH <-> 3,4-Dihydroxyphenylethyleneglycol + NAD+  (cytosol)
   Genes: EC1011_RS11835 or WP_000645220.1 or EC1011_RS14380 or EC1011_RS00975 or EC1011_RS04715 or WP_000135343.1 or WP_001301151.1 or WP_001058802.1 or EC1011_RS07665

2. 3-Maleylpyruvate cis-trans-isomerase
   Maleylpyruvate <-> 3-Fumarylpyruvate  (cytosol)
   Genes: WP_000861334.1 or WP_000969378.1 or WP_071777041.1 or WP_024166453.1

3. prephenate dehydrogenase, EC 1.3.1.12
   NAD+ + Prephenate -> 3-(4-hydroxyphenyl)pyruvate + CO2 + NADH  (cytosol)
   Genes: EC1011_RS20025

4. 4-Hydroxyphenylpyruvate:Oxygen Oxidoreductase, EC 1.13.11.27
   3-(4-hydroxyphenyl)pyruvate + O2 -> CO2 + homogentisate  (cytosol)
   Genes: EC1011_RS21005 or EC1011_RS21005

5. Tyrosine Transaminase, EC 2.6.1.1, 2.6.1.5, 2.6.1.57, 2.6.1.9
   2-Oxoglutarate + L-tyrosine <-> 3-(4-hydroxyphenyl)pyruvate + L-glutamate  (cytosol)
   Genes: (WP_000462687.1 or EC1011_RS16960) or EC1011_RS08785 or (unknown gene and EC1011_RS02240)

6. PrephenateNADP+ oxidoreductase(decarboxylating), EC 1.3.1.13
   NADP+ + Prephenate -> 3-(4-hydroxyphenyl)pyruvate + CO2 + NADPH  (cytosol)
   Genes: EC1011_RS20025

Genes: EC1011_RS11835, WP_000645220.1, EC1011_RS14380, EC1011_RS00975, EC1011_RS04715, WP_000135343.1, WP_001301151.1, WP_001058802.1, EC1011_RS07665, EC1011_RS21005, WP_000861334.1, WP_000969378.1, WP_071777041.1, WP_024166453.1, EC1011_RS20025, WP_000462687.1, EC1011_RS16960, EC1011_RS08785, EC1011_RS02240